Pathway: Degradation of flavonoids - Synechococcus sp. CC9311
KEGG pathway syg00946
Organism: Synechococcus sp. CC9311 (Prokaryotes > Bacteria > Cyanobacteriota > Synechococcus)
Genes are placed on KEGG's reference pathway by orthology. The organism may not use every step.
Class: Metabolism > Biosynthesis of other secondary metabolites

Reactions
* Daidzin => Daidzein. Daidzin + H2O <=> Daidzein + beta-D-Glucose (R13051, EC 3.2.1.21). Catalysed by beta-glucosidase: sync_2563.
* Genistin => Genistein. Genistin + H2O <=> Genistein + beta-D-Glucose (R13052, EC 3.2.1.21). Catalysed by beta-glucosidase: sync_2563.
* Isoquercitrin => Quercetin. Isoquercitrin + H2O <=> Quercetin + beta-D-Glucose (R13065, EC 3.2.1.21). Catalysed by beta-glucosidase: sync_2563.
* Naringenin 7-O-beta-D-glucoside => Naringenin. Naringenin 7-O-beta-D-glucoside + H2O <=> Naringenin + beta-D-Glucose (R13081, EC 3.2.1.21). Catalysed by beta-glucosidase: sync_2563.
